De Novo Triacylglycerol Biosynthesis TG(20:2(11Z,14Z)/20:1(11Z)/22:4(7Z,10Z,13Z,16Z)) (SMP0141155, PW142823)

Organism: Mus musculus
Category: Metabolite Pathway / Metabolic
Propagated by homology from PW035574

Summary:
A triglyceride (TG, triacylglycerol, TAG, or triacylglyceride) is an ester derived from glycerol and three fatty acids. Triglycerides are the main constituents of body fat in humans and other animals, as well as vegetable fat. They are also present in the blood to enable the bidirectional transference of adipose fat and blood glucose from the liver, and are a major component of human skin oils. (Wikipedia) De novo biosynthesis of triglycerides is also known as the phosphatidic acid pathway, and it is mainly associated with the liver and adipose tissue. All membrane-localized enzymes are coloured dark green in the image. First, dihydroxyacetone phosphate (or glycerone phosphate) from glycolysis is used by the cytosolic enzyme glycerol-3-phosphate dehydrogenase [NAD(+)] to synthesize sn-glycerol 3-phosphate. Second, the mitochondrial outer membrane enzyme glycerol-3-phosphate acyltransferase esterifies an acyl-group to the sn-1 position of sn-glycerol 3-phosphate to form 1-acyl-sn-glycerol 3-phosphate (lysophosphatidic acid or LPA). The next three steps are localized to the endoplasmic reticulum membrane. The enzyme 1-acyl-sn-glycerol-3-phosphate acyltransferase converts LPA into phosphatidic acid (1,2-diacyl-sn-glycerol 3-phosphate) by esterifying an acyl-group to the sn-2 position of the glycerol backbone. Next, magnesium-dependent phosphatidate phosphatase catalyzes the conversion of phosphatidic acid into diacylglycerol. Last, the enzyme diacylglycerol O-acyltransferase synthesizes triacylglycerol from diacylglycerol and a fatty acyl-CoA.

Reactions among these elements:
1. Dihydroxyacetone phosphate + NADH => Glycerol 3-phosphate + NAD; enzyme: Glycerol-3-phosphate dehydrogenase [NAD(+)], cytoplasmic (Gpd1)
2. Eicosadienoyl-CoA + Glycerol 3-phosphate => Coenzyme A + LysoPA(20:2(11Z,14Z)/0:0); enzyme: Glycerol-3-phosphate acyltransferase (Gpam)
3. LysoPA(20:2(11Z,14Z)/0:0) + Gondoyl-CoA => Coenzyme A + PA(20:2(11Z,14Z)/20:1(11Z)); enzyme: 1-Acyl-sn-glycerol-3-phosphate acyltransferase
4. PA(20:2(11Z,14Z)/20:1(11Z)) + Water => DG(20:2(11Z,14Z)/20:1(11Z)/0:0) + Phosphate; enzyme: Phosphatidate phosphatase
5. DG(20:2(11Z,14Z)/20:1(11Z)/0:0) + Adrenoyl-CoA => TG(20:2(11Z,14Z)/20:1(11Z)/22:4(7Z,10Z,13Z,16Z)) + Coenzyme A; enzyme: Diacylglycerol O-acyltransferase

Proteins:
Glycerol-3-phosphate dehydrogenase [NAD(+)], cytoplasmic (Gpd1, P13707); Glycerol-3-phosphate dehydrogenase [NAD(+)], cytoplasmic (Gpd1, Q5DTS5); Glycerol-3-phosphate acyltransferase; 1-acyl-sn-glycerol-3-phosphate acyltransferase

Genes in the diagram:
Gpam, Agpat1, Lpin1, Dgat1

Metabolites:
Adrenoyl-CoA; Coenzyme A; DG(20:2(11Z,14Z)/20:1(11Z)/0:0); Dihydroxyacetone phosphate; Eicosadienoyl-CoA; Glycerol 3-phosphate; Gondoyl-CoA; Hydrogen Ion; LysoPA(20:2(11Z,14Z)/0:0); NAD; NADH; PA(20:2(11Z,14Z)/20:1(11Z)); Phosphate; TG(20:2(11Z,14Z)/20:1(11Z)/22:4(7Z,10Z,13Z,16Z)); Water

References:
PMID 3027100, PMID 3755721, PMID 3015943, PMID 1721057, PMID 16682971, PMID 16141072, PMID 9299423, PMID 14656967, PMID 15367102, PMID 11792863, PMID 11138012, PMID 9789033